Path2Models BMID000000141024: alpha-Linolenic acid metabolism
Organism: Streptococcus pneumoniae (strain Taiwan19F-14)
3 reactions and 1 gene.
The model assigns no subsystems; reactions are grouped by the KEGG pathway of their KEGG reaction, so a group may be only a fragment of its pathway. Arrows are two-way because the pipeline did not curate directions.

- H2O + OPC4-trans-2-enoyl-CoA <-> OPC4-3-hydroxyacyl-CoA in the intracellular. R07897 (EC 4.2.1.17, 4.2.1.74), encoded by MetaCyc_GI07_448_MONOMER. KEGG R07897.
- H2O + OPC8-trans-2-enoyl-CoA <-> OPC8-3-hydroxyacyl-CoA in the intracellular. R07889 (EC 4.2.1.17, 4.2.1.74), encoded by MetaCyc_GI07_448_MONOMER. KEGG R07889.
- H2O + OPC6-trans-2-enoyl-CoA <-> OPC6-3-hydroxyacyl-CoA in the intracellular. R07893 (EC 4.2.1.17, 4.2.1.74), encoded by MetaCyc_GI07_448_MONOMER. KEGG R07893.